# Ribosome - Psychrobacillus sp. INOP01
KEGG pathway psyb03010
Organism: Psychrobacillus sp. INOP01 (Prokaryotes > Bacteria > Bacilli > Psychrobacillus)
Derived from the reference map by orthology, which does not show that the pathway is active here.
Class: Genetic Information Processing > Translation

[Genes]
KD050_05980: 16S ribosomal RNA [K01977]
rplA (KD050_10000): large subunit ribosomal protein L1 [K02863]
rplK (KD050_10005): large subunit ribosomal protein L11 [K02867]
rplN (KD050_09865): large subunit ribosomal protein L14 [K02874]
rplO (KD050_09820): large subunit ribosomal protein L15 [K02876]
rplP (KD050_09880): large subunit ribosomal protein L16 [K02878]
rplQ (KD050_09780): large subunit ribosomal protein L17 [K02879]
rplR (KD050_09835): large subunit ribosomal protein L18 [K02881]
rplT (KD050_03210): large subunit ribosomal protein L20 [K02887]
rplU (KD050_02725): large subunit ribosomal protein L21 [K02888]
rplV (KD050_09890): large subunit ribosomal protein L22 [K02890]
rplW (KD050_09905): large subunit ribosomal protein L23 [K02892]
rplX (KD050_09860): large subunit ribosomal protein L24 [K02895]
KD050_11155: 50S ribosomal protein L25/general stress protein Ctc [K02897]
rpmA (KD050_02715): large subunit ribosomal protein L27 [K02899]
rpmB (KD050_17420): large subunit ribosomal protein L28 [K02902]
rpmC (KD050_09875): large subunit ribosomal protein L29 [K02904]
rplC (KD050_09915): large subunit ribosomal protein L3 [K02906]
rpmD (KD050_09825): large subunit ribosomal protein L30 [K02907]
rpmE (KD050_14430): large subunit ribosomal protein L31 [K02909]
rpmF (KD050_17085): large subunit ribosomal protein L32 [K02911]
rpmG (KD050_02075): large subunit ribosomal protein L33 [K02913]
rpmG (KD050_07860): large subunit ribosomal protein L33 [K02913]
rpmG (KD050_10020): large subunit ribosomal protein L33 [K02913]
rpmH (KD050_10880): large subunit ribosomal protein L34 [K02914]
rpmI (KD050_03215): large subunit ribosomal protein L35 [K02916]
rpmJ (KD050_09800): large subunit ribosomal protein L36 [K02919]
rplD (KD050_09910): large subunit ribosomal protein L4 [K02926]
rplE (KD050_09855): large subunit ribosomal protein L5 [K02931]
rplL (KD050_09990): large subunit ribosomal protein L7/L12 [K02935]
rplI (KD050_10775): large subunit ribosomal protein L9 [K02939]
rpsA (KD050_19345): small subunit ribosomal protein S1 [K02945]
rpsK (KD050_09790): small subunit ribosomal protein S11 [K02948]
rpsL (KD050_09965): small subunit ribosomal protein S12 [K02950]
rpsM (KD050_09795): small subunit ribosomal protein S13 [K02952]
rpsO (KD050_17860): small subunit ribosomal protein S15 [K02956]
rpsP (KD050_17500): small subunit ribosomal protein S16 [K02959]
rpsQ (KD050_09870): small subunit ribosomal protein S17 [K02961]
rpsR (KD050_10790): small subunit ribosomal protein S18 [K02963]
rpsS (KD050_09895): small subunit ribosomal protein S19 [K02965]
rpsB (KD050_17770): small subunit ribosomal protein S2 [K02967]
rpsT (KD050_02375): small subunit ribosomal protein S20 [K02968]
rpsU (KD050_02305): small subunit ribosomal protein S21 [K02970]
rpsC (KD050_09885): small subunit ribosomal protein S3 [K02982]
rpsD (KD050_03530): small subunit ribosomal protein S4 [K02986]
rpsE (KD050_09830): small subunit ribosomal protein S5 [K02988]
rpsG (KD050_09960): small subunit ribosomal protein S7 [K02992]
rpsH (KD050_09845): small subunit ribosomal protein S8 [K02994]
rpsI (KD050_09750): small subunit ribosomal protein S9 [K02996]
